Biosynthesis of cofactors - Comamonas terrigena (part 1 of 2)
KEGG pathway ctez01240
Organism: Comamonas terrigena (Prokaryotes > Bacteria > Betaproteobacteria > Comamonas)
Projected from a reference pathway through KEGG orthologs, so not all of it need apply to this organism.
Only part of this genome's gene assignments is listed here.
Class: Pathway map

## Heme biosynthesis, plants and bacteria, glutamate => heme (module M00121, complete in this genome)
(1) L-Glutamate => L-Glutamyl-tRNA(Glu). tRNA(Glu) + L-Glutamate + ATP <=> L-Glutamyl-tRNA(Glu) + Diphosphate + AMP (R05578, EC 6.1.1.17). Catalysed by glutamyl-tRNA synthetase: gltX (CT3_26620).
(2) L-Glutamyl-tRNA(Glu) => (S)-4-Amino-5-oxopentanoate. L-Glutamyl-tRNA(Glu) + NADPH + H+ <=> (S)-4-Amino-5-oxopentanoate + tRNA(Glu) + NADP+ (R04109, EC 1.2.1.70). Catalysed by glutamyl-tRNA reductase: hemA (CT3_07360).
(3) (S)-4-Amino-5-oxopentanoate => 5-Aminolevulinate. 5-Aminolevulinate <=> (S)-4-Amino-5-oxopentanoate (R02272, EC 5.4.3.8). Catalysed by glutamate-1-semialdehyde 2,1-aminomutase: hemL_1 (CT3_09350), hemL_2 (CT3_32050).
(4) 5-Aminolevulinate => Porphobilinogen. 2 5-Aminolevulinate <=> Porphobilinogen + 2 H2O (R00036, EC 4.2.1.24). Catalysed by porphobilinogen synthase: hemB (CT3_02240).
(5) Porphobilinogen => Hydroxymethylbilane. 4 Porphobilinogen + H2O <=> Hydroxymethylbilane + 4 Ammonia (R00084, EC 2.5.1.61). Catalysed by hydroxymethylbilane synthase: hemC (CT3_08040).
(6) Hydroxymethylbilane => Uroporphyrinogen III. Hydroxymethylbilane <=> Uroporphyrinogen III + H2O (R03165, EC 4.2.1.75). Catalysed by uroporphyrinogen-III synthase: CT3_08030.
(7) Uroporphyrinogen III => Coproporphyrinogen III. Uroporphyrinogen III <=> Coproporphyrinogen III + 4 CO2 (R03197, EC 4.1.1.37). Catalysed by uroporphyrinogen decarboxylase: hemE (CT3_03760).
(8) Coproporphyrinogen III => Protoporphyrinogen IX. Coproporphyrinogen III + Oxygen <=> Protoporphyrinogen IX + 2 CO2 + 2 H2O (R03220, EC 1.3.3.3). Catalysed by coproporphyrinogen III oxidase: hemF (CT3_22700). Alternatively: Coproporphyrinogen III + 2 S-Adenosyl-L-methionine <=> Protoporphyrinogen IX + 2 CO2 + 2 L-Methionine + 2 5'-Deoxyadenosine (R06895, EC 1.3.98.3). Catalysed by oxygen-independent coproporphyrinogen III oxidase: hemN (CT3_29820).
(9) Protoporphyrinogen IX => Protoporphyrin. Protoporphyrinogen IX + 3 Acceptor <=> Protoporphyrin + 3 Reduced acceptor (R12605, EC 1.3.99.-). Catalysed by protoporphyrinogen IX oxidase: CT3_02250.
(10) Protoporphyrin => Heme. Protoporphyrin + Fe2+ <=> Heme + 2 H+ (R00310, EC 4.98.1.1). Catalysed by protoporphyrin/coproporphyrin ferrochelatase: hemH (CT3_29480).

## Cobalamin biosynthesis, cobyrinate a,c-diamide => cobalamin (module M00122, complete in this genome)
(1) Cob(II)yrinate a,c diamide => Adenosyl cobyrinate a,c diamide. 2 ATP + 2 Cob(II)yrinate a,c diamide + [Reduced NADPH---hemoprotein reductase] <=> 2 Triphosphate + 2 Adenosyl cobyrinate a,c diamide + [Oxidized NADPH---hemoprotein reductase] (R12184, EC 2.5.1.17). Catalysed by cob(I)alamin adenosyltransferase: CT3_00380; cob(I)alamin adenosyltransferase: CT3_29680.
(2) Adenosyl cobyrinate a,c diamide => Adenosyl cobyrinate hexaamide. Adenosyl cobyrinate a,c diamide + 4 L-Glutamine + 4 ATP + 4 H2O <=> Adenosyl cobyrinate hexaamide + 4 L-Glutamate + 4 Orthophosphate + 4 ADP (R05225, EC 6.3.5.10). Catalysed by adenosylcobyric acid synthase: cobQ (CT3_29640).
(3) Adenosyl cobyrinate hexaamide => Adenosyl cobinamide. ATP + Adenosyl cobyrinate hexaamide + (R)-1-Aminopropan-2-ol <=> ADP + Orthophosphate + Adenosyl cobinamide (R07302, EC 6.3.1.10). Catalysed by adenosylcobinamide-phosphate synthase: cobD_1 (CT3_09150), cobD_2 (CT3_29660).
(4) Adenosyl cobinamide => Adenosyl cobinamide phosphate. Adenosyl cobinamide + ATP <=> Adenosyl cobinamide phosphate + ADP (R05221, EC 2.7.1.156). Catalysed by adenosylcobinamide kinase / adenosylcobinamide-phosphate guanylyltransferase: cobU (CT3_29730). Alternatively: Adenosyl cobinamide + GTP <=> Adenosyl cobinamide phosphate + GDP (R06558, EC 2.7.1.156). Catalysed by adenosylcobinamide kinase / adenosylcobinamide-phosphate guanylyltransferase: cobU.
- Alternative to steps 3-4: Adenosyl cobyrinate hexaamide => Adenosyl cobinamide phosphate. Adenosyl cobyrinate hexaamide + D-1-Aminopropan-2-ol O-phosphate + ATP <=> Adenosyl cobinamide phosphate + ADP + Orthophosphate (R06529, EC 6.3.1.10). Catalysed by adenosylcobinamide-phosphate synthase: cobD_1, cobD_2.
(5) Adenosyl cobinamide phosphate => Adenosine-GDP-cobinamide. Adenosyl cobinamide phosphate + GTP <=> Adenosine-GDP-cobinamide + Diphosphate (R05222, EC 2.7.7.62). Catalysed by adenosylcobinamide kinase / adenosylcobinamide-phosphate guanylyltransferase: cobU.
(6) New starting compound: Dimethylbenzimidazole => N1-(5-Phospho-alpha-D-ribosyl)-5,6-dimethylbenzimidazole. Nicotinate D-ribonucleotide + Dimethylbenzimidazole <=> Nicotinate + N1-(5-Phospho-alpha-D-ribosyl)-5,6-dimethylbenzimidazole + H+ (R04148, EC 2.4.2.21). Catalysed by nicotinate-nucleotide--dimethylbenzimidazole phosphoribosyltransferase: cobT (CT3_29620).
(7) N1-(5-Phospho-alpha-D-ribosyl)-5,6-dimethylbenzimidazole => alpha-Ribazole. N1-(5-Phospho-alpha-D-ribosyl)-5,6-dimethylbenzimidazole + H2O <=> alpha-Ribazole + Orthophosphate (R04594, EC 3.1.3.73). Catalysed by alpha-ribazole phosphatase: CT3_06090.
(8) Adenosine-GDP-cobinamide + alpha-Ribazole => Cobamide coenzyme. Cobamide coenzyme + GMP <=> Adenosine-GDP-cobinamide + alpha-Ribazole (R05223, EC 2.7.8.26). Catalysed by adenosylcobinamide-GDP ribazoletransferase: cobS (CT3_06100).

## Riboflavin biosynthesis, plants and bacteria, GTP => riboflavin/FMN/FAD (module M00125, complete in this genome)
(1) GTP => 2,5-Diamino-6-(5-phospho-D-ribosylamino)pyrimidin-4(3H)-one. GTP + 4 H2O <=> Formate + 2,5-Diamino-6-(5-phospho-D-ribosylamino)pyrimidin-4(3H)-one + 2 Orthophosphate (R00425, EC 3.5.4.25). Catalysed by 3,4-dihydroxy 2-butanone 4-phosphate synthase / GTP cyclohydrolase II: ribBA (CT3_12560).
(2) 2,5-Diamino-6-(5-phospho-D-ribosylamino)pyrimidin-4(3H)-one => 5-Amino-6-(5'-phosphoribosylamino)uracil. 2,5-Diamino-6-(5-phospho-D-ribosylamino)pyrimidin-4(3H)-one + H2O <=> 5-Amino-6-(5'-phosphoribosylamino)uracil + Ammonia (R03459, EC 3.5.4.26). Catalysed by diaminohydroxyphosphoribosylaminopyrimidine deaminase / 5-amino-6-(5-phosphoribosylamino)uracil reductase: ribD (CT3_10660).
(3) 5-Amino-6-(5'-phosphoribosylamino)uracil => 5-Amino-6-(5'-phospho-D-ribitylamino)uracil. 5-Amino-6-(5'-phospho-D-ribitylamino)uracil + NADP+ <=> 5-Amino-6-(5'-phosphoribosylamino)uracil + NADPH + H+ (R03458, EC 1.1.1.193). Catalysed by diaminohydroxyphosphoribosylaminopyrimidine deaminase / 5-amino-6-(5-phosphoribosylamino)uracil reductase: ribD.
(4) 5-Amino-6-(5'-phospho-D-ribitylamino)uracil => 5-Amino-6-(1-D-ribitylamino)uracil. 5-Amino-6-(5'-phospho-D-ribitylamino)uracil + H2O <=> 5-Amino-6-(1-D-ribitylamino)uracil + Orthophosphate (R07280, EC 3.1.3.104). Catalysed by FMN hydrolase / 5-amino-6-(5-phospho-D-ribitylamino)uracil phosphatase: CT3_29470.
(5) New starting compound: D-Ribulose 5-phosphate => L-3,4-Dihydroxybutan-2-one 4-phosphate. D-Ribulose 5-phosphate <=> L-3,4-Dihydroxybutan-2-one 4-phosphate + Formate (R07281, EC 4.1.99.12). Catalysed by 3,4-dihydroxy 2-butanone 4-phosphate synthase / GTP cyclohydrolase II: ribBA.
(6) 5-Amino-6-(1-D-ribitylamino)uracil + L-3,4-Dihydroxybutan-2-one 4-phosphate => 6,7-Dimethyl-8-(D-ribityl)lumazine. 5-Amino-6-(1-D-ribitylamino)uracil + L-3,4-Dihydroxybutan-2-one 4-phosphate <=> 6,7-Dimethyl-8-(D-ribityl)lumazine + 2 H2O + Orthophosphate (R04457, EC 2.5.1.78). Catalysed by 6,7-dimethyl-8-ribityllumazine synthase: ribH2 (CT3_08810), ribH (CT3_12550).
(7) 6,7-Dimethyl-8-(D-ribityl)lumazine => Riboflavin. 2 6,7-Dimethyl-8-(D-ribityl)lumazine <=> Riboflavin + 5-Amino-6-(1-D-ribitylamino)uracil (R00066, EC 2.5.1.9). Catalysed by riboflavin synthase: ribE (CT3_05670).
(8) Riboflavin => FMN. ATP + Riboflavin <=> ADP + FMN (R00549, EC 2.7.1.26). Catalysed by riboflavin kinase / FMN adenylyltransferase: ribF (CT3_08570).
(9) FMN => FAD. ATP + FMN <=> Diphosphate + FAD (R00161, EC 2.7.7.2). Catalysed by riboflavin kinase / FMN adenylyltransferase: ribF.

## Tetrahydrofolate biosynthesis, GTP => THF (module M00126, complete in this genome)
(1) GTP => Formamidopyrimidine nucleoside triphosphate. GTP + H2O <=> Formamidopyrimidine nucleoside triphosphate (R00428, EC 3.5.4.16). Catalysed by GTP cyclohydrolase IA: folE (CT3_07600).
(2) Formamidopyrimidine nucleoside triphosphate => 2,5-Diaminopyrimidine nucleoside triphosphate. Formamidopyrimidine nucleoside triphosphate + H2O <=> 2,5-Diaminopyrimidine nucleoside triphosphate + Formate (R05046, EC 3.5.4.16). Catalysed by GTP cyclohydrolase IA: folE.
(3) 2,5-Diaminopyrimidine nucleoside triphosphate <=> 2,5-Diamino-6-(5'-triphosphoryl-3',4'-trihydroxy-2'-oxopentyl)-amino-4-oxopyrimidine (R05048, EC 3.5.4.16). Catalysed by GTP cyclohydrolase IA: folE.
(4) 2,5-Diamino-6-(5'-triphosphoryl-3',4'-trihydroxy-2'-oxopentyl)-amino-4-oxopyrimidine => 7,8-Dihydroneopterin 3'-triphosphate. 7,8-Dihydroneopterin 3'-triphosphate + H2O <=> 2,5-Diamino-6-(5'-triphosphoryl-3',4'-trihydroxy-2'-oxopentyl)-amino-4-oxopyrimidine (R04639, EC 3.5.4.16). Catalysed by GTP cyclohydrolase IA: folE.
(5) 7,8-Dihydroneopterin 3'-triphosphate => Dihydroneopterin phosphate. 7,8-Dihydroneopterin 3'-triphosphate + H2O <=> Dihydroneopterin phosphate + Diphosphate (R04638, EC 3.6.1.67). Catalysed by dihydroneopterin triphosphate diphosphatase: ntpA (CT3_07580).
(6) Dihydroneopterin phosphate => 7,8-Dihydroneopterin. Reaction R04621.
- Alternative to steps 5-6: 7,8-Dihydroneopterin 3'-triphosphate => 7,8-Dihydroneopterin. 7,8-Dihydroneopterin 3'-triphosphate + 3 H2O <=> 7,8-Dihydroneopterin + 3 Orthophosphate (R04620, EC 3.1.3.1). Catalysed by alkaline phosphatase D: CT3_03860.
(7) 7,8-Dihydroneopterin => 6-(Hydroxymethyl)-7,8-dihydropterin. 7,8-Dihydroneopterin <=> Glycolaldehyde + 6-(Hydroxymethyl)-7,8-dihydropterin (R03504, EC 4.1.2.25). Catalysed by 7,8-dihydroneopterin aldolase/epimerase/oxygenase: folB (CT3_37010), CT3_37020.
(8) 6-(Hydroxymethyl)-7,8-dihydropterin => 6-Hydroxymethyl-7,8-dihydropterin diphosphate. ATP + 6-(Hydroxymethyl)-7,8-dihydropterin <=> AMP + 6-Hydroxymethyl-7,8-dihydropterin diphosphate (R03503, EC 2.7.6.3). Catalysed by 2-amino-4-hydroxy-6-hydroxymethyldihydropteridine diphosphokinase: folK (CT3_32060).
(9) From the product of step 7: 6-(Hydroxymethyl)-7,8-dihydropterin => Dihydropteroate. 6-(Hydroxymethyl)-7,8-dihydropterin + 4-Aminobenzoate <=> Dihydropteroate + H2O (R03066, EC 2.5.1.15). Catalysed by dihydropteroate synthase: folP (CT3_13350).
(10) From the product of step 8: 6-Hydroxymethyl-7,8-dihydropterin diphosphate => Dihydropteroate. 6-Hydroxymethyl-7,8-dihydropterin diphosphate + 4-Aminobenzoate <=> Diphosphate + Dihydropteroate (R03067, EC 2.5.1.15). Catalysed by dihydropteroate synthase: folP.
(11) Dihydropteroate => Dihydrofolate. ATP + Dihydropteroate + L-Glutamate <=> ADP + Orthophosphate + Dihydrofolate (R02237, EC 6.3.2.12, 6.3.2.17). Catalysed by dihydrofolate synthase / folylpolyglutamate synthase: folC (CT3_26670).
(12) Dihydrofolate <=> Tetrahydrofolate. Tetrahydrofolate + NAD+ <=> Dihydrofolate + NADH + H+ (R00936, EC 1.5.1.3). Catalysed by dihydrofolate reductase: CT3_30080. Alternatively: Tetrahydrofolate + NADP+ <=> Dihydrofolate + NADPH + H+ (R00939, EC 1.5.1.3). Catalysed by dihydrofolate reductase: CT3_30080.

## Pyrimidine ribonucleotide biosynthesis, UMP => UDP/UTP,CDP/CTP (module M00052, complete in this genome)
(1) UMP <=> UDP. ATP + UMP <=> ADP + UDP (R00158, EC 2.7.4.22). Catalysed by uridylate kinase: pyrH (CT3_13130).
(2) UDP <=> UTP. ATP + UDP <=> ADP + UTP (R00156, EC 2.7.4.6). Catalysed by nucleoside-diphosphate kinase: ndk (CT3_30380).
(3) UTP => CTP. ATP + UTP + Ammonia <=> ADP + Orthophosphate + CTP (R00571, EC 6.3.4.2). Catalysed by CTP synthase: pyrG (CT3_12150). Alternatively: ATP + UTP + L-Glutamine + H2O <=> ADP + Orthophosphate + CTP + L-Glutamate (R00573, EC 6.3.4.2). Catalysed by CTP synthase: pyrG.
(4) CTP <=> CDP. ATP + CDP <=> ADP + CTP (R00570, EC 2.7.4.6). Catalysed by nucleoside-diphosphate kinase: ndk.

## Coenzyme A biosynthesis, pantothenate => CoA (module M00120, complete in this genome)
(1) Pantothenate => D-4'-Phosphopantothenate. ATP + Pantothenate <=> ADP + D-4'-Phosphopantothenate (R03018, EC 2.7.1.33). Catalysed by type III pantothenate kinase: coaX (CT3_36610).
(2) D-4'-Phosphopantothenate => (R)-4'-Phosphopantothenoyl-L-cysteine. CTP + D-4'-Phosphopantothenate + L-Cysteine <=> CMP + Diphosphate + (R)-4'-Phosphopantothenoyl-L-cysteine (R04231, EC 6.3.2.5). Catalysed by phosphopantothenoylcysteine decarboxylase / phosphopantothenate---cysteine ligase: coaBC (CT3_12160).
(3) (R)-4'-Phosphopantothenoyl-L-cysteine => Pantetheine 4'-phosphate. (R)-4'-Phosphopantothenoyl-L-cysteine <=> Pantetheine 4'-phosphate + CO2 (R03269, EC 4.1.1.36). Catalysed by phosphopantothenoylcysteine decarboxylase / phosphopantothenate---cysteine ligase: coaBC.
(4) Pantetheine 4'-phosphate => Dephospho-CoA. ATP + Pantetheine 4'-phosphate <=> Diphosphate + Dephospho-CoA (R03035, EC 2.7.7.3). Catalysed by pantetheine-phosphate adenylyltransferase: coaD (CT3_09900).
(5) Dephospho-CoA => CoA. ATP + Dephospho-CoA <=> ADP + CoA (R00130, EC 2.7.1.24). Catalysed by dephospho-CoA kinase: coaE (CT3_07230).

## Biotin biosynthesis, pimeloyl-ACP/CoA => biotin (module M00123, complete in this genome)
(1) Pimeloyl-[acyl-carrier protein] => 8-Amino-7-oxononanoate. Pimeloyl-[acyl-carrier protein] + L-Alanine <=> 8-Amino-7-oxononanoate + Acyl-carrier protein + CO2 (R10124, EC 2.3.1.47). Catalysed by 8-amino-7-oxononanoate synthase: bioF (CT3_10190).
(2) New starting compound: Pimeloyl-CoA => 8-Amino-7-oxononanoate. Pimeloyl-CoA + L-Alanine <=> 8-Amino-7-oxononanoate + CoA + CO2 (R03210, EC 2.3.1.47). Catalysed by 8-amino-7-oxononanoate synthase: bioF.
(3) 8-Amino-7-oxononanoate => 7,8-Diaminononanoate. S-Adenosyl-L-methionine + 8-Amino-7-oxononanoate <=> S-Adenosyl-4-methylthio-2-oxobutanoate + 7,8-Diaminononanoate (R03231, EC 2.6.1.62). Catalysed by adenosylmethionine---8-amino-7-oxononanoate aminotransferase: bioA (CT3_10210).
(4) 7,8-Diaminononanoate => Dethiobiotin. ATP + 7,8-Diaminononanoate + CO2 <=> ADP + Orthophosphate + Dethiobiotin (R03182, EC 6.3.3.3). Catalysed by dethiobiotin synthetase: bioD (CT3_10200).
(5) Dethiobiotin => Biotin. Dethiobiotin + Sulfur donor + 2 S-Adenosyl-L-methionine + 2 e- + 2 H+ <=> Biotin + 2 L-Methionine + 2 5'-Deoxyadenosine (R01078, EC 2.8.1.6). Catalysed by biotin synthase: bioB (CT3_10220).

## Molybdenum cofactor biosynthesis, GTP => molybdenum cofactor (module M00880, complete in this genome)
(1) GTP => (8S)-3',8-Cyclo-7,8-dihydroguanosine 5'-triphosphate. GTP + S-Adenosyl-L-methionine + Reduced acceptor <=> (8S)-3',8-Cyclo-7,8-dihydroguanosine 5'-triphosphate + 5'-Deoxyadenosine + L-Methionine + Acceptor (R09394, EC 4.1.99.22). Catalysed by GTP 3',8-cyclase: moaA (CT3_13710).
(2) (8S)-3',8-Cyclo-7,8-dihydroguanosine 5'-triphosphate => Precursor Z. (8S)-3',8-Cyclo-7,8-dihydroguanosine 5'-triphosphate + H2O <=> Precursor Z + Diphosphate (R11372, EC 4.6.1.17). Catalysed by cyclic pyranopterin monophosphate synthase: moaC (CT3_40500).
(3) Precursor Z => Molybdopterin. Precursor Z + 2 Thiocarboxy-[sulfur-carrier protein] <=> Molybdopterin + 2 Sulfur-carrier protein (R09395, EC 2.8.1.12). Catalysed by molybdopterin synthase catalytic subunit: moaE (CT3_33510).
(4) Molybdopterin => Adenylated molybdopterin. ATP + Molybdopterin <=> Diphosphate + Adenylated molybdopterin (R09726, EC 2.7.7.75). Catalysed by molybdopterin adenylyltransferase: mogA (CT3_31360).
(5) Adenylated molybdopterin => Molybdoenzyme molybdenum cofactor. Adenylated molybdopterin + Molybdate <=> Molybdoenzyme molybdenum cofactor + AMP + H2O (R09735, EC 2.10.1.1). Catalysed by molybdopterin molybdotransferase: moeA_1 (CT3_13690), moeA_2 (CT3_33590).

## Adenine ribonucleotide biosynthesis, IMP => ADP,ATP (module M00049, complete in this genome)
(1) IMP => N6-(1,2-Dicarboxyethyl)-AMP. GTP + IMP + L-Aspartate <=> GDP + Orthophosphate + N6-(1,2-Dicarboxyethyl)-AMP (R01135, EC 6.3.4.4). Catalysed by adenylosuccinate synthase: purA (CT3_30230).
(2) N6-(1,2-Dicarboxyethyl)-AMP => AMP. N6-(1,2-Dicarboxyethyl)-AMP <=> Fumarate + AMP (R01083, EC 4.3.2.2). Catalysed by adenylosuccinate lyase: purB (CT3_40770).
(3) AMP => ADP. ATP + AMP <=> 2 ADP (R00127, EC 2.7.4.3). Catalysed by adenylate kinase: adK (CT3_20930).
(4) ADP => ATP. ATP + NDP <=> ADP + Nucleoside triphosphate (R00331, EC 2.7.4.6). Catalysed by nucleoside-diphosphate kinase: ndk.

## Lipoic acid biosynthesis, plants and bacteria, octanoyl-ACP => dihydrolipoyl-E2/H (module M00881, complete in this genome)
(1) Octanoyl-[acp] => [Lipoyl-carrier protein E2]-N6-octanoyl-L-lysine. Octanoyl-[acp] + Lipoyl-carrier protein E2 <=> [Lipoyl-carrier protein E2]-N6-octanoyl-L-lysine + Acyl-carrier protein (R12427, EC 2.3.1.181). Catalysed by lipoyl(octanoyl) transferase: lipB (CT3_02960).
(2) [Lipoyl-carrier protein E2]-N6-octanoyl-L-lysine => Enzyme N6-(dihydrolipoyl)lysine. [Lipoyl-carrier protein E2]-N6-octanoyl-L-lysine + [Fe-S] cluster scaffold protein carrying a [4Fe-4S]2+ cluster + 2 S-Adenosyl-L-methionine + 2 Reduced [2Fe-2S] ferredoxin + 8 H+ <=> Enzyme N6-(dihydrolipoyl)lysine + [Fe-S] cluster scaffold protein + 2 Hydrogen sulfide + 4 Fe2+ + 2 L-Methionine + 2 5'-Deoxyadenosine + 2 Oxidized [2Fe-2S] ferredoxin (R12423, EC 2.8.1.8). Catalysed by lipoyl synthase: lipA (CT3_02950).
(3) From the substrate of step 1: Octanoyl-[acp] => [Glycine cleavage system H]-N6-octanoyl-L-lysine. Octanoyl-[acp] + Glycine cleavage system H <=> [Glycine cleavage system H]-N6-octanoyl-L-lysine + Acyl-carrier protein (R12428, EC 2.3.1.181). Catalysed by lipoyl(octanoyl) transferase: lipB.
(4) [Glycine cleavage system H]-N6-octanoyl-L-lysine => Dihydrolipoylprotein. [Glycine cleavage system H]-N6-octanoyl-L-lysine + [Fe-S] cluster scaffold protein carrying a [4Fe-4S]2+ cluster + 2 S-Adenosyl-L-methionine + 2 Reduced [2Fe-2S] ferredoxin + 8 H+ <=> Dihydrolipoylprotein + [Fe-S] cluster scaffold protein + 2 Hydrogen sulfide + 4 Fe2+ + 2 L-Methionine + 2 5'-Deoxyadenosine + 2 Oxidized [2Fe-2S] ferredoxin (R12424, EC 2.8.1.8). Catalysed by lipoyl synthase: lipA.

## Glutathione biosynthesis, glutamate => glutathione (module M00118, complete in this genome)
(1) L-Glutamate => gamma-L-Glutamyl-L-cysteine. ATP + L-Glutamate + L-Cysteine <=> ADP + Orthophosphate + gamma-L-Glutamyl-L-cysteine (R00894, EC 6.3.2.2). Catalysed by glutamate---cysteine ligase: gshA_1 (CT3_12590), gshA_2 (CT3_39710).
(2) gamma-L-Glutamyl-L-cysteine => Glutathione. ATP + gamma-L-Glutamyl-L-cysteine + Glycine <=> ADP + Orthophosphate + Glutathione (R00497, EC 6.3.2.3). Catalysed by glutathione synthase: gshB (CT3_39680).

## Cobalamin biosynthesis, aerobic, uroporphyrinogen III => precorrin 2 => cobyrinate a,c-diamide (module M00925, partly present)
(1) Uroporphyrinogen III => Precorrin 2. 2 S-Adenosyl-L-methionine + Uroporphyrinogen III <=> 2 S-Adenosyl-L-homocysteine + Precorrin 2 (R03194, EC 2.1.1.107). Catalysed by uroporphyrin-III C-methyltransferase: cobA_1 (CT3_20800), cobA_2 (CT3_31160); uroporphyrin-III C-methyltransferase: CT3_08020.
(2) Precorrin 2 => Precorrin 3A. S-Adenosyl-L-methionine + Precorrin 2 <=> S-Adenosyl-L-homocysteine + Precorrin 3A + H+ (R03948, EC 2.1.1.130). Catalysed by precorrin-2/cobalt-factor-2 C20-methyltransferase: cobI (CT3_21490).
(3) Precorrin 3A => Precorrin 3B. Precorrin 3A + Oxygen + NADH + H+ <=> Precorrin 3B + NAD+ + H2O (R05217, EC 1.14.13.83). Catalysed by precorrin-3B synthase: CT3_21510.
(4) Precorrin 3B => Precorrin 4. S-Adenosyl-L-methionine + Precorrin 3B <=> S-Adenosyl-L-homocysteine + Precorrin 4 (R05180, EC 2.1.1.131). Catalysed by precorrin-3B C17-methyltransferase / cobalt-factor III methyltransferase: cobJ (CT3_21480).
(5) Precorrin 4 => Precorrin 5. S-Adenosyl-L-methionine + Precorrin 4 <=> S-Adenosyl-L-homocysteine + Precorrin 5 (R05181, EC 2.1.1.133). Catalysed by precorrin-4/cobalt-precorrin-4 C11-methyltransferase: cobM (CT3_21440).
(6) Precorrin 5 => Precorrin 6X. Precorrin 6X + Acetate + S-Adenosyl-L-homocysteine <=> Precorrin 5 + S-Adenosyl-L-methionine + H2O (R05219, EC 2.1.1.152). Catalysed by precorrin-6A synthase: cobF (CT3_21430).
(7) Precorrin 6X => Precorrin 6Y. Precorrin 6Y + NADP+ <=> Precorrin 6X + NADPH + H+ (R05150, EC 1.3.1.54). Catalysed by precorrin-6A/cobalt-precorrin-6A reductase: cobK (CT3_21470).
(8) Precorrin 6Y => Precorrin 8X. 2 S-Adenosyl-L-methionine + Precorrin 6Y <=> 2 S-Adenosyl-L-homocysteine + Precorrin 8X + CO2 (R05149, EC 2.1.1.132). Catalysed by precorrin-6B C5,15-methyltransferase / cobalt-precorrin-6B C5,C15-methyltransferase: cobL (CT3_21460).
(9) Precorrin 8X <=> Hydrogenobyrinate (R05177, EC 5.4.99.61). Catalysed by precorrin-8X/cobalt-precorrin-8 methylmutase: cobH (CT3_21500).
(10) Hydrogenobyrinate => Hydrogenobyrinate a,c diamide. Hydrogenobyrinate + 2 L-Glutamine + 2 ATP + 2 H2O <=> Hydrogenobyrinate a,c diamide + 2 Orthophosphate + 2 L-Glutamate + 2 ADP (R05224, EC 6.3.5.9). Catalysed by cobyrinic acid a,c-diamide synthase: cobB_3 (CT3_29740).
(11) Hydrogenobyrinate a,c diamide => Cob(II)yrinate a,c diamide. Hydrogenobyrinate a,c diamide + Cobalt ion + ATP + H2O <=> Cob(II)yrinate a,c diamide + Orthophosphate + ADP + H+ (R05227, EC 6.6.1.2). Catalysed by cobaltochelatase CobN: cobN (CT3_21540).

## Cobalamin biosynthesis, anaerobic, uroporphyrinogen III => sirohydrochlorin => cobyrinate a,c-diamide (module M00924, partly present)
(1) Uroporphyrinogen III => Precorrin 2. Reaction R03194 (cobA_1, cobA_2, CT3_08020), as in step 1 of module M00925.
(2) Precorrin 2 => Sirohydrochlorin. Reaction R03947.
(3) Sirohydrochlorin => Cobalt-sirohydrochlorin. Sirohydrochlorin + Cobalt ion <=> Cobalt-sirohydrochlorin + 2 H+ (R05807, EC 4.99.1.3). Catalysed by sirohydrochlorin cobaltochelatase: CT3_19270.
